AGORA2 Streptococcus agalactiae FSL S3 090: Pyruvate metabolism
Organism: Streptococcus agalactiae FSL S3 090
23 reactions and 37 genes.

- Aminoacetaldehyde + H2O + NAD+ <-> Glycine + 2 H+ + NADH in the cytosol. aldehyde dehydrogenase (aminoacetaldehyde, nad[c]) (EC 1.2.1.3), encoded by WP_000323650.1. MetaNetX MNXR27865.
- Acetate + ATP <-> Acetyl phosphate + ADP in the cytosol. acetate kinase (EC 2.7.2.1), encoded by SAG0038_RS120705 or WP_000047535.1. MetaNetX MNXR390.
- Acetyl-CoA + phosphate <-> Acetyl phosphate + CoA in the cytosol. phosphotransacetylase (EC 2.3.1.8), encoded by SAG0038_RS113435 or WP_032455489.1. MetaNetX MNXR4502.
- (R)-Acetoin + NAD+ -> Diacetyl + H+ + NADH in the cytosol. acetoin dehydrogenase (EC 1.1.1.5), encoded by SAG0038_RS111600. MetaNetX MNXR15024.
- (R)-Acetoin <-> (S)-Acetoin in the cytosol. (R)-Acetoin racemase, encoded by WP_000106179.1 or SAG0038_RS113865.
- D-Glyceraldehyde + H+ + NADH <-> Glycerol + NAD+ in the cytosol. alcohol dehydrogenase (glycerol) (EC 1.1.1.1), encoded by QOR44_RS07990 or SAG0038_RS121185 or SAG0038_RS121190. MetaNetX MNXR68334.
- L-lactate -> Acetaldehyde + Formate in the cytosol. S lactate acetaldehyde lyase formate forming, encoded by SAG0038_RS115950.
- Acetaldehyde + CoA + NAD+ <-> Acetyl-CoA + H+ + NADH in the cytosol. acetaldehyde dehydrogenase (acetylating) (EC 1.2.1.10), encoded by SAG0038_RS121185. MetaNetX MNXR353.
- Acetyl-CoA + Carboxybiotin-carboxyl-carrier protein -> Holocarboxylase (biotin covalent bound to Lys residue of apoC) + Malonyl-CoA in the cytosol. Acetyl-CoA:carbon-dioxide ligase (ADP-forming) (EC 6.4.1.2), encoded by SAG0038_RS117495 and SAG0038_RS117500. MetaNetX MNXR48676.
- 2 Ferricytochrome c + L-lactate -> 2 Ferrocytochrome C + 2 H+ + Pyruvate in the cytosol. L-Lactate dehydrogenase, irreversible, encoded by SAG0038_RS112615 or WP_000197052.1 or QOR44_RS04470 or SAG0038_RS116385.
- 2-Oxobutanoate + H+ + Pyruvate -> (S)-2-Aceto-2-hydroxybutanoate + CO2 in the cytosol. 2-aceto-2-hydroxybutanoate synthase (EC 2.2.1.6), encoded by alsS. MetaNetX MNXR76182.
- D-lactate + NAD+ <-> H+ + NADH + Pyruvate in the cytosol. D-Lactate Dehydrogenase (EC 1.1.1.28), encoded by SAG0038_RS118985 or SAG0038_RS118985. Rhea 16372; KEGG R00704; MetaNetX MNXR101037.
- CoA + Pyruvate -> Acetyl-CoA + Formate in the cytosol. pyruvate formate lyase (EC 2.3.1.54), encoded by (SAG0038_RS114100 or SAG0038_RS112410) or (SAG0038_RS119785 or SAG0038_RS112380). MetaNetX MNXR4175.
- L-lactate + Ubiquinone-8 -> Pyruvate + Ubiquinol-8 in the cytosol. L-Lactate dehydrogenase (ubiquinone) (EC 1.1.2.3), encoded by SAG0038_RS116385 or WP_000197052.1 or SAG0038_RS112615 or QOR44_RS04470. MetaNetX MNXR55668.
- L-lactate + Menaquinone 8 -> Menaquinol 8 + Pyruvate in the cytosol. L-Lactate dehydrogenase (menaquinone) (EC 1.1.2.3), encoded by QOR44_RS04470 or SAG0038_RS112615 or WP_000197052.1 or SAG0038_RS116385. MetaNetX MNXR69304.
- L-malate + NADP+ -> CO2 + NADPH + Pyruvate in the cytosol. Malic Enzyme (NADP) (EC 1.1.1.40), encoded by SAG0038_RS115755. Rhea 18256; KEGG R00216; MetaNetX MNXR101443.
- H+ + Oxaloacetate + phosphate <-> CO2 + H2O + Phosphoenolpyruvate in the cytosol. phosphoenolpyruvate carboxylase, reversible (EC 4.1.1.31), encoded by SAG0038_RS118675 or WP_000019277.1. MetaNetX MNXR4381.
- glycerone + Phosphoenolpyruvate -> Dihydroxyacetone phosphate + Pyruvate in the cytosol. Dihydroxyacetone phosphotransferase (EC 2.7.1.121), encoded by SAG0038_RS114465 or SAG0038_RS114465 or SAG0038_RS114470 or SAG0038_RS114475. MetaNetX MNXR1539.
- Acetate + Diphosphate -> Acetyl phosphate + phosphate in the cytosol. Pyrophosphate:acetate phosphotransferase, encoded by WP_000237848.1 or SAG0038_RS117920 or SAG0038_RS117720 or arcC. MetaNetX MNXR8294.
- 2 Ferricytochrome c + D-lactate -> 2 Ferrocytochrome C + 2 H+ + Pyruvate in the cytosol. D-Lactate dehydrogenase irreversible (EC 1.1.2.4, 1.1.2.5), encoded by SAG0038_RS118985. MetaNetX MNXR68632.
- H2O + (R)-S-lactoylglutathionate(1-) -> Reduced glutathione + H+ + D-lactate in the cytosol. Hydroxyacylglutathione Hydrolase (EC 3.1.2.6), encoded by SAG0038_RS111595. Rhea 25248; KEGG R01736; MetaNetX MNXR100353.
- Reduced glutathione + methylglyoxal -> (R)-S-lactoylglutathionate(1-) in the cytosol. Lactoylglutathione Lyase (EC 4.4.1.5), encoded by gloA or SAG0038_RS120420. Rhea 19072; KEGG R02530; MetaNetX MNXR100355.
- D-lactate + Ubiquinone-8 -> Pyruvate + Ubiquinol-8 in the cytosol. D-lactate dehydrogenase (EC 1.1.2.4), encoded by SAG0038_RS118985. MetaNetX MNXR69308.

Genes: WP_000323650.1, SAG0038_RS121185, SAG0038_RS117495, SAG0038_RS117500, alsS, SAG0038_RS120705, WP_000047535.1, SAG0038_RS111600, WP_000106179.1, SAG0038_RS113865, QOR44_RS07990, SAG0038_RS121190, SAG0038_RS114465, SAG0038_RS114470, SAG0038_RS114475, SAG0038_RS118985, SAG0038_RS111595, SAG0038_RS115950, gloA, SAG0038_RS120420, SAG0038_RS112615, WP_000197052.1, QOR44_RS04470, SAG0038_RS116385, SAG0038_RS115755, SAG0038_RS114100, SAG0038_RS112410, SAG0038_RS119785, SAG0038_RS112380, SAG0038_RS118675, WP_000019277.1, WP_000237848.1, SAG0038_RS117920, SAG0038_RS117720, arcC, SAG0038_RS113435, WP_032455489.1